Lactobacillus plantarum strain I61 (Tjmoutinho/Lactobacillus): Reactions with no subsystem (part 2 of 2)
Organism: Lactiplantibacillus plantarum
281 reactions and 246 genes.

reaction | equation | compartment | EC | gene rule | PMID
rxn05377_c: 12-methyl-3-hydroxy-tetra-decanoyl-ACP hydro-lyase | 12-methyl-3-hydroxy-tetra-decanoyl-ACP => H2O + 12-methyl-trans-tetra-dec-2-enoyl-ACP | cytosol | 4.2.1.0 | - | -
rxn05437_c: 12-methyl-trans-tetra-dec-2-enoyl-ACP:NAD+ oxidoreductase (A-specific) | NADH + H+ + 12-methyl-trans-tetra-dec-2-enoyl-ACP => NAD + 12-methyl-tetra-decanoyl-ACP | cytosol | 1.3.1.0 | 1590_._324_._peg_._252 | -
rxn05379_c: 12-methyl-tetra-decanoyl-ACP:malonyl-[acyl-carrier-protein] C-acyltransferase (decarboxylating) | Malonyl-acyl-carrierprotein- + 12-methyl-tetra-decanoyl-ACP => CO2 + ACP + 14-methyl-3-oxo-hexa-decanoyl-ACP | cytosol | 2.3.1.0 | (1590_._324_._peg_._242 or 1590_._324_._peg_._773) and 1590_._324_._peg_._246 | -
rxn05380_c: 14-methyl-3-oxo-hexa-decanoyl-ACP:NADP+ oxidoreductase | NADPH + H+ + 14-methyl-3-oxo-hexa-decanoyl-ACP => NADP + 14-methyl-3-hydroxy-hexa-decanoyl-ACP | cytosol | 1.1.1.0 | - | -
rxn05381_c: 14-methyl-3-hydroxy-hexa-decanoyl-ACP hydro-lyase | 14-methyl-3-hydroxy-hexa-decanoyl-ACP => H2O + 14-methyl-trans-hexa-dec-2-enoyl-ACP | cytosol | 4.2.1.0 | - | -
rxn05438_c: 14-methyl-trans-hexa-dec-2-enoyl-ACP:NAD+ oxidoreductase (A-specific) | NADH + H+ + 14-methyl-trans-hexa-dec-2-enoyl-ACP => NAD + 14-methyl-hexa-decanoyl-ACP | cytosol | 1.3.1.0 | 1590_._324_._peg_._252 | -
rxn13783_c: DNA replication | => DNA replication | cytosol | - | 1590_._324_._peg_._101 and 1590_._324_._peg_._1037 and 1590_._324_._peg_._1044 and 1590_._324_._peg_._1045 and 1590_._324_._peg_._1054 and 1590_._324_._peg_._1286 and 1590_._324_._peg_._192 and 1590_._324_._peg_._208 and 1590_._324_._peg_._2270 and 1590_._324_._peg_._2541 and 1590_._324_._peg_._2548 and 1590_._324_._peg_._2549 and 1590_._324_._peg_._417 and 1590_._324_._peg_._418 and 1590_._324_._peg_._421 and 1590_._324_._peg_._422 and 1590_._324_._peg_._424 and 1590_._324_._peg_._813 and 1590_._324_._peg_._819 | -
rxn03046_c: ATP:guanidinoethyyl-methyl-phosphate phosphotransferase | ATP + Guanidinoethyl methyl phosphate <=> ADP + H+ + N'-Phosphoguanidinoethyl methyl phosphate | cytosol | 2.7.3.7 | 1590_._324_._peg_._2159 | -
rxn00771_c: ATP:D-ribose-5-phosphate 1-phosphotransferase | ATP + H+ + ribose-5-phosphate <=> ADP + Ribose 1,5-bisphosphate | cytosol | 2.7.1.18 | 1590_._324_._peg_._2462 | -
rxn10304_c: isopentadecanoyl-lipoteichoic acid synthesis (n=24), linked, glucose substituted | 24 UDP-glucose + Isopentadecanoyllipoteichoic acid (n=24), linked, unsubstituted <=> 24 UDP + Isopentadecanoyllipoteichoic acid (n=24), linked, glucose substituted | cytosol | 2.4.1.52 | 1590_._324_._peg_._2575 or 1590_._324_._peg_._2576 or 1590_._324_._peg_._2577 or 1590_._324_._peg_._3052 | -
rxn10225_c: isohexadecanoyl-phosphatidate cytidylyltransferase | CTP + 1,2-diisohexadecanoyl-sn-glycerol 3-phosphate <=> PPi + H+ + CDP-1,2-diisohexadecanoylglycerol | cytosol | 2.7.7.41 | 1590_._324_._peg_._923 | -
rxn03463_c: rxn03463 | CMP-N-acetylneuraminate + GT1a <=> CMP + H+ + GQ1 | cytosol | 2.4.99.8 | 1590_._324_._peg_._180 | -
rxn00816_c: Lactose galactohydrolase | H2O + LACT <=> D-Glucose + Galactose | cytosol | 3.2.1.108, 3.2.1.23 | 1590_._324_._peg_._674 or 1590_._324_._peg_._687 or 1590_._324_._peg_._673 or 1590_._324_._peg_._687 | -
rxn08934_c: Maltodextrin glucosidase (maltopentaose) | H2O + Maltopentaose <=> D-Glucose + Maltotetraose | cytosol | - | 1590_._324_._peg_._561 or 1590_._324_._peg_._575 or 1590_._324_._peg_._578 | -
rxn08935_c: Maltodextrin glucosidase (maltohexaose) | H2O + Maltohexaose <=> D-Glucose + Maltopentaose | cytosol | - | 1590_._324_._peg_._561 or 1590_._324_._peg_._575 or 1590_._324_._peg_._578 | -
rxn08933_c: Maltodextrin glucosidase (maltotetraose) | H2O + Maltotetraose <=> D-Glucose + Amylotriose | cytosol | - | 1590_._324_._peg_._561 or 1590_._324_._peg_._575 or 1590_._324_._peg_._578 | -
rxn00223_c: D-glucose aldose-ketose-isomerase | D-Glucose <=> D-Fructose | cytosol | 5.3.1.5 | 1590_._324_._peg_._3116 | -
rxn00547_c: ATP:D-fructose 6-phosphotransferase | ATP + D-Fructose <=> ADP + H+ + D-fructose-6-phosphate | cytosol | 2.7.1.1, 2.7.1.4 | 1590_._324_._peg_._1828 or 1590_._324_._peg_._370 or 1590_._324_._peg_._571 | -
rxn00557_c: ITP:D-fructose-6-phosphate 1-phosphotransferase | ITP + D-fructose-6-phosphate <=> H+ + IDP + D-fructose-1,6-bisphosphate | cytosol | 2.7.1.11 | 1590_._324_._peg_._1457 or 1590_._324_._peg_._2593 | -
rxn00556_c: UTP:D-fructose-6-phosphate 1-phosphotransferase | UTP + D-fructose-6-phosphate <=> UDP + H+ + D-fructose-1,6-bisphosphate | cytosol | 2.7.1.11 | 1590_._324_._peg_._1457 or 1590_._324_._peg_._2593 | -
rxn04043_c: ADP:D-fructose-6-phosphate 1-phosphotransferase | ADP + D-fructose-6-phosphate <=> AMP + 2 H+ + D-fructose-1,6-bisphosphate | cytosol | 2.7.1.146 | 1590_._324_._peg_._2513 or 1590_._324_._peg_._392 | -
rxn00554_c: CTP:D-fructose-6-phosphate 1-phosphotransferase | CTP + D-fructose-6-phosphate <=> H+ + CDP + D-fructose-1,6-bisphosphate | cytosol | 2.7.1.11 | 1590_._324_._peg_._1457 or 1590_._324_._peg_._2593 | -
rxn00546_c: D-Mannitol-1-phosphate:NAD+ 5-oxidoreductase | NAD + D-mannitol-1-phosphate <=> NADH + H+ + D-fructose-6-phosphate | cytosol | 1.1.1.17 | 1590_._324_._peg_._1725 or 1590_._324_._peg_._1725 | -
rxn00559_c: D-mannose-6-phosphate aldose-ketose-isomerase | D-mannose-6-phosphate <=> D-fructose-6-phosphate | cytosol | 5.3.1.8 | 1590_._324_._peg_._2465 | -
rxn00558_c: D-glucose-6-phosphate aldose-ketose-isomerase | D-glucose-6-phosphate <=> D-fructose-6-phosphate | cytosol | 5.3.1.9 | 1590_._324_._peg_._3116 | -
rxn08936_c: Maltodextrin glucosidase (maltoheptaose) | H2O + Maltoheptaose <=> D-Glucose + Maltohexaose | cytosol | - | 1590_._324_._peg_._561 or 1590_._324_._peg_._575 or 1590_._324_._peg_._578 | -
rxn03462_c: Gal-beta1->3GalNAc-beta1->4Gal-beta1->4Glc-beta1->1'Cer galactohydrolase | H2O + GA1 <=> Galactose + GA2 | cytosol | 3.2.1.23 | 1590_._324_._peg_._687 | -
rxn05814_c: ATP:nucleoside-phosphate phosphotransferase | ATP + Nucleoside phosphate <=> ADP + NDP | cytosol | 2.7.4.4 | 1590_._324_._peg_._189 | -
rxn10317_c: myristoyl-lipoteichoic acid synthesis (n=24), unlinked, D-alanine substituted | 24 ATP + 24 D-Alanine + Myristoyllipoteichoic acid (n=24), linked, unsubstituted => 24 PPi + 24 AMP + 50 H+ + Myristoyllipoteichoic acid (n=24), linked, D-alanine substituted | cytosol | - | 1590_._324_._peg_._952 | -
rxn00953_c: L-Serine hydro-lyase (adding homocysteine) | L-Serine + Homocysteine <=> H2O + Cystathionine | cytosol | 4.2.1.22 | 1590_._324_._peg_._1706 or 1590_._324_._peg_._1706 | -
rxn08308_c: CDP-diacylglycerol synthetase (n-C14:1) | CTP + 1,2-ditetradec-7-enoyl-sn-glycerol 3-phosphate <=> PPi + H+ + CDP-1,2-ditetradec-7-enoylglycerol | cytosol | 2.7.7.41 | 1590_._324_._peg_._923 | -
rxn08971_c: NADH dehydrogenase (menaquinone-8 & 0 protons) | NADH + H+ + Menaquinone 8 => NAD + Menaquinol 8 | cytosol | 1.6.5.3 | 1590_._324_._peg_._1657 | -
rxn08976_c: quinone reductase | NADH + H+ + 2-Demethylmenaquinone 8 <=> NAD + 2-Demethylmenaquinol 8 | cytosol | 1.6.5.2, 1.6.5.3 | 1590_._324_._peg_._1657 | -
rxn03185_c: rxn03185 | CMP-N-acetylneuraminate + GD1a <=> CMP + H+ + GT1b | cytosol | 2.4.99.8 | 1590_._324_._peg_._180 | -
rxn02687_c: rxn02687 | NAD + (R)-Mandelate <=> NADH + H+ + Benzoylformate | cytosol | 1.1.1.379, 1.2.1.- | 1590_._324_._peg_._1607 | -
rxn02703_c: ATP:sedoheptulose 1-phosphotransferase | ATP + Volemulose <=> ADP + Sedoheptulose 1-phosphate | cytosol | 2.7.1.3 | 1590_._324_._peg_._2099 | -
rxn08521_c: reduced-riboflavin:NAD+ oxidoreductase | NADH + 2 H+ + Riboflavin <=> NAD + Reduced riboflavin | cytosol | 1.5.1.30, 1.5.1.41 | 1590_._324_._peg_._177 | -
rxn02113_c: 2-Acetolactate carboxy-lyase | H+ + ALCTT => CO2 + ACTN | cytosol | 4.1.1.5 | 1590_._324_._peg_._942 | -
rxn10060_c: NAD kinase (dTTP) | NAD + TTP <=> NADP + H+ + dTDP | cytosol | 2.7.1.23 | 1590_._324_._peg_._1366 | -
rxn12638_c: methionyl aminopeptidase | H2O + gly-pro-L => Glycine + L-Proline | cytosol | - | 1590_._324_._peg_._1705 or 1590_._324_._peg_._173 | -
rxn10222_c: isotetradecanoyl-phosphatidate cytidylyltransferase | CTP + 1,2-diisotetradecanoyl-sn-glycerol 3-phosphate <=> PPi + H+ + CDP-1,2-diisotetradecanoylglycerol | cytosol | 2.7.7.41 | 1590_._324_._peg_._923 | -
rxn08792_c: lactate oxidation | L-Lactate + Ubiquinone-8 => Pyruvate + Ubiquinol-8 | cytosol | 1.1.2.3 | 1590_._324_._peg_._1387 or 1590_._324_._peg_._2435 or 1590_._324_._peg_._2638 or 1590_._324_._peg_._2823 or 1590_._324_._peg_._3134 | -
rxn02185_c: 2-Acetolactate pyruvate-lyase (carboxylating) | TPP + ALCTT <=> Pyruvate + 2-Hydroxyethyl-ThPP | cytosol | 2.2.1.6 | 1590_._324_._peg_._1462 | -
rxn03848_c: Biuret amidohydrolase | H2O + H+ + Biuret <=> CO2 + NH3 + Urea | cytosol | 3.5.1.84 | 1590_._324_._peg_._1077 or 1590_._324_._peg_._1308 | -
rxn00798_c: D-ribose aldose-ketose-isomerase | D-Ribose <=> D-Ribulose | cytosol | 5.3.1.20 | 1590_._324_._peg_._229 | -
rxn10322_c: isopentadecanoyl-lipoteichoic acid synthesis (n=24), unlinked, D-alanine substituted | 24 ATP + 24 D-Alanine + Isopentadecanoyllipoteichoic acid (n=24), linked, unsubstituted => 24 PPi + 24 AMP + 48 H+ + Isopentadecanoyllipoteichoic acid (n=24), linked, D-alanine substituted | cytosol | - | 1590_._324_._peg_._952 | -
rxn05450_c: 14-methyl-trans-pentadec-2-enoyl-ACP:NAD+ oxidoreductase (A-specific) | NADH + H+ + 14-methyl-trans-pentadec-2-enoyl-ACP => NAD + 14-methyl-pentadecanoyl-ACP | cytosol | 1.3.1.0 | 1590_._324_._peg_._252 | -
rxn03406_c: Undecaprenyl-diphospho-N-acetylmuramoyl-(N-acetylglucosamine)- | ATP + NH3 + Undecaprenyl-diphospho-N-acetylmuramoyl-(N-acetylglucosamine)-L-alanyl-D-glutamyl-L-lysyl-D-alanyl-D-alanine => ADP + Phosphate + H+ + Undecaprenyl-diphospho-N-acetylmuramoyl-(N-acetylglucosamine)-L-alanyl-D-glutaminyl-L-lysyl-D-alanyl-D-alanine | cytosol | 6.3.1.2 | 1590_._324_._peg_._161 | -
rxn05448_c: 10-methyl-trans-undec-2-enoyl-ACP:NAD+ oxidoreductase (A-specific) | NADH + H+ + 10-methyl-trans-undec-2-enoyl-ACP => NAD + 10-methyl-undecanoyl-ACP | cytosol | 1.3.1.0 | 1590_._324_._peg_._252 | -
rxn05425_c: 10-methyl-undecanoyl-ACP:malonyl-[acyl-carrier-protein] C-acyltransferase (decarboxylating) | Malonyl-acyl-carrierprotein- + 10-methyl-undecanoyl-ACP => CO2 + ACP + 12-methyl-3-oxo-tridecanoyl-ACP | cytosol | 2.3.1.0 | (1590_._324_._peg_._242 or 1590_._324_._peg_._773) and 1590_._324_._peg_._246 | -
rxn05446_c: 6-methyl-trans-hept-2-enoyl-ACP:NAD+ oxidoreductase (A-specific) | NADH + H+ + 6-methyl-trans-hept-2-enoyl-ACP => NAD + 6-methyl-heptanoyl-ACP | cytosol | 1.3.1.0 | 1590_._324_._peg_._252 | -
rxn05417_c: 6-methyl-heptanoyl-ACP:malonyl-[acyl-carrier-protein] C-acyltransferase (decarboxylating) | Malonyl-acyl-carrierprotein- + 6-methyl-heptanoyl-ACP => CO2 + ACP + 8-methyl-3-oxo-nonanoyl-ACP | cytosol | 2.3.1.0 | (1590_._324_._peg_._242 or 1590_._324_._peg_._773) and 1590_._324_._peg_._246 | -
rxn09562_c: guanylate kinase (GMP:dATP) | H+ + dATP + GMP <=> GDP + dADP | cytosol | - | 1590_._324_._peg_._189 | -
rxn03282_c: rxn03282 | NAD + 5beta-Cholestane-3alpha,7alpha,26-triol <=> NADH + H+ + 3alpha,7alpha-Dihydroxy-5beta-cholestan-26-al | cytosol | 1.1.1.1 | 1590_._324_._peg_._1178 or 1590_._324_._peg_._1640 or 1590_._324_._peg_._2037 or 1590_._324_._peg_._237 or 1590_._324_._peg_._394 | -
rxn01259_c: Isomaltose 6-alpha-D-glucanohydrolase | H2O + Brachiose => 2 D-Glucose | cytosol | 3.2.1.10 | 1590_._324_._peg_._561 or 1590_._324_._peg_._575 or 1590_._324_._peg_._578 | -
rxn13784_c: RNA transcription | => RNA transcription | cytosol | - | 1590_._324_._peg_._1420 and 1590_._324_._peg_._1450 and 1590_._324_._peg_._1451 and 1590_._324_._peg_._207 and 1590_._324_._peg_._416 and 1590_._324_._peg_._447 and 1590_._324_._peg_._448 and 1590_._324_._peg_._929 and 1590_._324_._peg_._983 | -
rxn11684_c: farnesyl-diphosphate:farnesyl-diphosphate farnesyltransferase (4,4'-diapophytoene forming) | 2 PPi + 2 H+ + Dehydrosqualene => 2 Farnesyldiphosphate | cytosol | 2.5.1.96 | 1590_._324_._peg_._1800 | -
rxn02584_c: N-Methylhexanamide amidohydrolase | H2O + N-Methylhexanamide <=> Methanamine + Hexanoate | cytosol | 3.5.1.39 | 1590_._324_._peg_._2848 | -
rxn08306_c: CDP-diacylglycerol synthetase (n-C12:0) | CTP + 1,2-didodecanoyl-sn-glycerol 3-phosphate <=> PPi + H+ + CDP-1,2-didodecanoylglycerol | cytosol | 2.7.7.41 | 1590_._324_._peg_._923 | -
rxn02379_c: alpha-D-Hexose 1-phosphate 1,6-phosphomutase | alpha-D-Hexose 1-phosphate <=> alpha-D-Hexose 6-phosphate | cytosol | 5.4.2.2 | 1590_._324_._peg_._442 or 1590_._324_._peg_._469 | -
rxn05735_c: aldehyde dehydrogenase (aminoacetaldehyde, NAD) | H2O + NAD + Aminoacetaldehyde => NADH + Glycine + 2 H+ | cytosol | - | 1590_._324_._peg_._455 | -
rxn01133_c: Acetyl-CoA:maltose O-acetyltransferase | Acetyl-CoA + Maltose => CoA + Acetyl-maltose | cytosol | 2.3.1.79 | 1590_._324_._peg_._622 | -
rxn10321_c: isotetradecanoyl-lipoteichoic acid synthesis (n=24), unlinked, D-alanine substituted | 24 ATP + 24 D-Alanine + Isotetradecanoyllipoteichoic acid (n=24), linked, unsubstituted => 24 PPi + 24 AMP + 48 H+ + Isotetradecanoyllipoteichoic acid (n=24), linked, D-alanine substituted | cytosol | - | 1590_._324_._peg_._952 | -
rxn12643_c: aminopeptidase | H2O + Ala-Leu => L-Alanine + L-Leucine | cytosol | 3.4.13.18 | 1590_._324_._peg_._1705 or 1590_._324_._peg_._173 | -
rxn05872_c: Secondary_alcohol:NAD+ oxidoreductase | NAD + Secondary alcohol <=> NADH + H+ + Ketone | cytosol | 1.1.1.1 | 1590_._324_._peg_._1178 or 1590_._324_._peg_._1640 or 1590_._324_._peg_._2037 or 1590_._324_._peg_._237 or 1590_._324_._peg_._394 | -
rxn10299_c: myristoyl-lipoteichoic acid synthesis (n=24), linked, glucose substituted | 24 UDP-glucose + Myristoyllipoteichoic acid (n=24), linked, unsubstituted <=> 24 UDP + Myristoyllipoteichoic acid (n=24), linked, glucose substituted | cytosol | 2.4.1.52 | 1590_._324_._peg_._2575 or 1590_._324_._peg_._2576 or 1590_._324_._peg_._2577 or 1590_._324_._peg_._3052 | -
rxn13782_c: Protein biosynthesis | => Protein biosynthesis | cytosol | - | (1590_._324_._peg_._1456 or 1590_._324_._peg_._2229) and (1590_._324_._peg_._150 or 1590_._324_._peg_._796) and (1590_._324_._peg_._1504 or 1590_._324_._peg_._306) and 1590_._324_._peg_._102 and 1590_._324_._peg_._104 and 1590_._324_._peg_._105 and 1590_._324_._peg_._1284 and 1590_._324_._peg_._1285 and 1590_._324_._peg_._1336 and 1590_._324_._peg_._1360 and 1590_._324_._peg_._139 and 1590_._324_._peg_._140 and 1590_._324_._peg_._1406 and 1590_._324_._peg_._1407 and 1590_._324_._peg_._1419 and 1590_._324_._peg_._1421 and 1590_._324_._peg_._1422 and 1590_._324_._peg_._1426 and 1590_._324_._peg_._1427 and 1590_._324_._peg_._1428 and 1590_._324_._peg_._1429 and 1590_._324_._peg_._1430 and 1590_._324_._peg_._1431 and 1590_._324_._peg_._1432 and 1590_._324_._peg_._1433 and 1590_._324_._peg_._1434 and 1590_._324_._peg_._1435 and 1590_._324_._peg_._1436 and 1590_._324_._peg_._1437 and 1590_._324_._peg_._1438 and 1590_._324_._peg_._1439 and 1590_._324_._peg_._1440 and 1590_._324_._peg_._1441 and 1590_._324_._peg_._1442 and 1590_._324_._peg_._1443 and 1590_._324_._peg_._1444 and 1590_._324_._peg_._1445 and 1590_._324_._peg_._1447 and 1590_._324_._peg_._1448 and 1590_._324_._peg_._170 and 1590_._324_._peg_._172 and 1590_._324_._peg_._18 and 1590_._324_._peg_._193 and 1590_._324_._peg_._201 and 1590_._324_._peg_._2091 and 1590_._324_._peg_._212 and 1590_._324_._peg_._216 and 1590_._324_._peg_._2182 and 1590_._324_._peg_._2201 and 1590_._324_._peg_._2237 and 1590_._324_._peg_._2273 and 1590_._324_._peg_._2274 and 1590_._324_._peg_._2275 and 1590_._324_._peg_._2489 and 1590_._324_._peg_._2581 and 1590_._324_._peg_._2865 and 1590_._324_._peg_._3141 and 1590_._324_._peg_._3146 and 1590_._324_._peg_._3242 and 1590_._324_._peg_._423 and 1590_._324_._peg_._425 and 1590_._324_._peg_._427 and 1590_._324_._peg_._790 and 1590_._324_._peg_._791 and 1590_._324_._peg_._801 and 1590_._324_._peg_._802 and 1590_._324_._peg_._918 and 1590_._324_._peg_._965 and 1590_._324_._peg_._966 and 1590_._324_._peg_._973 and 1590_._324_._peg_._980 and 1590_._324_._peg_._981 | -
rxn05734_c: aldehyde dehydrogenase (glyoxylate, NAD) | H2O + NAD + Glyoxalate <=> NADH + 2 H+ + Oxalate | cytosol | - | 1590_._324_._peg_._455 | -
rxn08310_c: CDP-diacylglycerol synthetase (n-C16:1) | CTP + 1,2-dihexadec-9-enoyl-sn-glycerol 3-phosphate <=> PPi + H+ + CDP-1,2-dihexadec-9-enoylglycerol | cytosol | 2.7.7.41 | 1590_._324_._peg_._923 | -
rxn10224_c: anteisopentadecanoyl-phosphatidate cytidylyltransferase | CTP + 1,2-dianteisopentadecanoyl-sn-glycerol 3-phosphate <=> PPi + H+ + CDP-1,2-dianteisopentadecanoylglycerol | cytosol | 2.7.7.41 | 1590_._324_._peg_._923 | -
rxn10316_c: palmitoyl-lipoteichoic acid synthesis (n=24), unlinked, D-alanine substituted | 24 ATP + 24 D-Alanine + Palmitoyllipoteichoic acid (n=24), linked, unsubstituted => 24 PPi + 24 AMP + 48 H+ + Palmitoyllipoteichoic acid (n=24), linked, D-alanine substituted | cytosol | - | 1590_._324_._peg_._952 | -
rxn10324_c: isohexadecanoyl-lipoteichoic acid synthesis (n=24), unlinked, D-alanine substituted | 24 ATP + 24 D-Alanine + Isohexadecanoyllipoteichoic acid (n=24), linked, unsubstituted => 24 PPi + 24 AMP + 48 H+ + Isohexadecanoyllipoteichoic acid (n=24), linked, D-alanine substituted | cytosol | - | 1590_._324_._peg_._952 | -
rxn09989_c: Maltodextrin glucosidase (dextrin) | 5 H2O + Dextrin => 6 D-Glucose | cytosol | - | 1590_._324_._peg_._561 or 1590_._324_._peg_._575 or 1590_._324_._peg_._578 | -
rxn10305_c: anteisopentadecanoyl-lipoteichoic acid synthesis (n=24), linked, glucose substituted | 24 UDP-glucose + Anteisopentadecanoyllipoteichoic acid (n=24), linked, unsubstituted <=> 24 UDP + Anteisopentadecanoyllipoteichoic acid (n=24), linked, glucose substituted | cytosol | 2.4.1.52 | 1590_._324_._peg_._2575 or 1590_._324_._peg_._2576 or 1590_._324_._peg_._2577 or 1590_._324_._peg_._3052 | -
rxn02737_c: UDPglucosamine 4-epimerase | UDP-glucosamine <=> UDP-galactosamine | cytosol | 5.1.3.16 | 1590_._324_._peg_._1266 or 1590_._324_._peg_._3202 or 1590_._324_._peg_._676 or 1590_._324_._peg_._823 | -
rxn08025_c: Arbutin 6-phosphate glucohydrolase | H2O + Arbutin-6P <=> D-glucose-6-phosphate + Quinol | cytosol | 3.2.1.86 | 1590_._324_._peg_._1143 or 1590_._324_._peg_._1904 or 1590_._324_._peg_._1905 or 1590_._324_._peg_._2103 or 1590_._324_._peg_._2188 or 1590_._324_._peg_._28 or 1590_._324_._peg_._2801 or 1590_._324_._peg_._648 or 1590_._324_._peg_._649 or 1590_._324_._peg_._652 | -
rxn04020_c: trehalose 6-phosphate:phosphate b-D-glucosyltransferase | Phosphate + Trehalose 6-phosphate <=> D-glucose-6-phosphate + beta-D-Glucose 1-phosphate | cytosol | 2.4.1.216 | 1590_._324_._peg_._443 | -
rxn09992_c: 6-phospho-beta-glucosidase | H2O + Salicin-6P => D-glucose-6-phosphate + Saligenin | cytosol | - | 1590_._324_._peg_._1143 or 1590_._324_._peg_._1904 or 1590_._324_._peg_._1905 or 1590_._324_._peg_._2103 or 1590_._324_._peg_._2188 or 1590_._324_._peg_._28 or 1590_._324_._peg_._2801 or 1590_._324_._peg_._648 or 1590_._324_._peg_._649 or 1590_._324_._peg_._652 | -
rxn00265_c: citrate oxaloacetate-lyase (forming acetate from the pro-S carboxymethyl group of citrate) | Citrate <=> Acetate + Oxaloacetate | cytosol | 4.1.3.6 | 1590_._324_._peg_._1381 or 1590_._324_._peg_._1380 or 1590_._324_._peg_._1382 | -
rxn01754_c: ATP:erythritol 4-phosphotransferase | ATP + Phycite <=> ADP + D-Erythritol 4-phosphate | cytosol | 2.7.1.27 | 1590_._324_._peg_._2167 or 1590_._324_._peg_._2621 | -
rxn05460_c: 3-Oxooctodecanoyl-ACP:malonyl-[acyl-carrier-protein] C-acyltransferase (decarboxylating) | hexadecanoyl-acp + Malonyl-acyl-carrierprotein- => CO2 + ACP + 3-Oxooctodecanoyl-ACP | cytosol | 2.3.1.0 | (1590_._324_._peg_._242 or 1590_._324_._peg_._773) and 1590_._324_._peg_._246 | -
rxn04132_c: rxn04132 | H2O + 5-Hydroxyisourate => CO2 + H+ + (R)-Allantoin | cytosol | - | - | -
rxn08793_c: L-Lactate dehydrogenase (menaquinone) | L-Lactate + Menaquinone 8 => Pyruvate + Menaquinol 8 | cytosol | 1.1.2.3 | 1590_._324_._peg_._1387 or 1590_._324_._peg_._2435 or 1590_._324_._peg_._2638 or 1590_._324_._peg_._2823 or 1590_._324_._peg_._3134 | -
rxn10323_c: anteisopentadecanoyl-lipoteichoic acid synthesis (n=24), unlinked, D-alanine substituted | 24 ATP + 24 D-Alanine + Anteisopentadecanoyllipoteichoic acid (n=24), linked, unsubstituted => 24 PPi + 24 AMP + 47 H+ + Anteisopentadecanoyllipoteichoic acid (n=24), linked, D-alanine substituted | cytosol | - | 1590_._324_._peg_._952 | -
rxn03378_c: Se-Adenosylselenohomocysteine hydrolase | H2O + Se-Adenosylselenohomocysteine <=> Adenosine + Selenohomocysteine | cytosol | 3.3.1.1 | 1590_._324_._peg_._232 | -
rxn03380_c: L-Serine hydro-lyase (adding homocysteine) | L-Serine + Selenohomocysteine <=> H2O + Selenocystathionine | cytosol | 4.2.1.22 | 1590_._324_._peg_._1706 | -
rxn06197_c: ATP:protein-L-histidine N(pi)-phosphotransferase | ATP + Protein histidine <=> ADP + H+ + Protein N-pros-phosphohistidine | cytosol | 2.7.13.1 | 1590_._324_._peg_._1660 or 1590_._324_._peg_._1745 or 1590_._324_._peg_._2521 | -
rxn10303_c: isotetradecanoyl-lipoteichoic acid synthesis (n=24), linked, glucose substituted | 24 UDP-glucose + Isotetradecanoyllipoteichoic acid (n=24), linked, unsubstituted <=> 24 UDP + Isotetradecanoyllipoteichoic acid (n=24), linked, glucose substituted | cytosol | 2.4.1.52 | 1590_._324_._peg_._2575 or 1590_._324_._peg_._2576 or 1590_._324_._peg_._2577 or 1590_._324_._peg_._3052 | -
rxn08312_c: CDP-diacylglycerol synthetase (n-C18:1) | CTP + 1,2-dioctadec-11-enoyl-sn-glycerol 3-phosphate <=> PPi + H+ + CDP-1,2-dioctadec-11-enoylglycerol | cytosol | 2.7.7.41 | 1590_._324_._peg_._923 | -
rxn06750_c: rxn06750 | CMP-N-acetylneuraminate + GM2 <=> CMP + H+ + GD2 | cytosol | 2.4.99.8 | 1590_._324_._peg_._180 | -
rxn08309_c: CDP-diacylglycerol synthetase (n-C16:0) | CTP + 1,2-dihexadecanoyl-sn-glycerol 3-phosphate <=> PPi + H+ + CDP-1,2-dihexadecanoylglycerol | cytosol | 2.7.7.41 | 1590_._324_._peg_._923 | -
rxn03892_c: PPTT | Isopentenyldiphosphate + pendp => PPi + H+ + all-trans-Hexaprenyl diphosphate | cytosol | 2.5.1.-, 2.5.1.33 | (1590_._324_._peg_._1418 or 1590_._324_._peg_._2263) or 1590_._324_._peg_._1417 | -
rxn03891_c: trans-hexaprenyltranstransferase | Isopentenyldiphosphate + all-trans-Hexaprenyl diphosphate => PPi + H+ + all-trans-Heptaprenyl diphosphate | cytosol | 2.5.1.-, 2.5.1.30 | (1590_._324_._peg_._1418 or 1590_._324_._peg_._2263) and 1590_._324_._peg_._1417 | -
rxn12008_c: rxn12008 | Isopentenyldiphosphate + all-trans-Heptaprenyl diphosphate => PPi + H+ + Farnesylfarnesylgeraniol | cytosol | 2.5.1.- | - | -
rxn05445_c: 4-methyl-trans-pent-2-enoyl-ACP:NAD+ oxidoreductase (A-specific) | NADH + H+ + 4-methyl-trans-pent-2-enoyl-ACP => NAD + 4-methyl-pentanoyl-ACP | cytosol | 1.3.1.0 | 1590_._324_._peg_._252 | -
rxn05413_c: 4-methyl-pentanoyl-ACP:malonyl-[acyl-carrier-protein] C-acyltransferase (decarboxylating) | Malonyl-acyl-carrierprotein- + 4-methyl-pentanoyl-ACP => CO2 + ACP + 6-methyl-3-oxo-heptanoyl-ACP | cytosol | 2.3.1.0 | (1590_._324_._peg_._242 or 1590_._324_._peg_._773) and 1590_._324_._peg_._246 | -
rxn05449_c: 12-methyl-trans-tridec-2-enoyl-ACP:NAD+ oxidoreductase (A-specific) | NADH + H+ + 12-methyl-trans-tridec-2-enoyl-ACP => NAD + 12-methyl-tridecanoyl-ACP | cytosol | 1.3.1.0 | 1590_._324_._peg_._252 | -
rxn05429_c: 12-methyl-tridecanoyl-ACP:malonyl-[acyl-carrier-protein] C-acyltransferase (decarboxylating) | Malonyl-acyl-carrierprotein- + 12-methyl-tridecanoyl-ACP => CO2 + ACP + 14-methyl-3-oxo-pentadecanoyl-ACP | cytosol | 2.3.1.0 | (1590_._324_._peg_._242 or 1590_._324_._peg_._773) and 1590_._324_._peg_._246 | -
rxn06870_c: [Protein]-L-serine epimerase | Protein serine <=> [Protein]-D-serine | cytosol | 5.1.1.16 | 1590_._324_._peg_._2497 | -
rxn00773_c: ADP:D-ribose-5-phosphate adenylyltransferase | ADP + ribose-5-phosphate <=> Phosphate + ADPribose | cytosol | 2.7.7.35 | 1590_._324_._peg_._2311 or 1590_._324_._peg_._2825 | -
rxn06728_c: CMP-N-acetylneuraminate:alpha-N-acetylneuraminyl-2,3-beta-D-galactoside alpha-2,8-N-acetylneuraminyltransferase | CMP-N-acetylneuraminate + alpha-N-Acetylneuraminyl-2,3-beta-D-galactosyl-R <=> CMP + H+ + alpha-N-Acetylneuraminyl-2,8-alpha-N-acetylneuraminyl-2,3-beta-D- galactosyl-R | cytosol | 2.4.99.8 | 1590_._324_._peg_._180 | -
rxn10306_c: isohexadecanoyl-lipoteichoic acid synthesis (n=24), linked, glucose substituted | 24 UDP-glucose + Isohexadecanoyllipoteichoic acid (n=24), linked, unsubstituted <=> 24 UDP + Isohexadecanoyllipoteichoic acid (n=24), linked, glucose substituted | cytosol | 2.4.1.52 | 1590_._324_._peg_._2575 or 1590_._324_._peg_._2576 or 1590_._324_._peg_._2577 or 1590_._324_._peg_._3052 | -
rxn02391_c: Lysolecithin 2,3-acylmutase | 3-Lysolecithin <=> 2-Lysolecithin | cytosol | 5.4.1.1 | 1590_._324_._peg_._3158 | -
rxn06322_c: ADP:alpha-D-aldose-1-phosphate adenylyltransferase | ADP + beta-L-Aldose 1-phosphate <=> Phosphate + H+ + ADP-aldose | cytosol | 2.7.7.36 | 1590_._324_._peg_._9 | -
rxn10223_c: isopentadecanoyl-phosphatidate cytidylyltransferase | CTP + 1,2-diisopentadecanoyl-sn-glycerol 3-phosphate <=> PPi + H+ + CDP-1,2-diisopentadecanoylglycerol | cytosol | 2.7.7.41 | 1590_._324_._peg_._923 | -
rxn01241_c: Dihydrolipoamide:NAD+ oxidoreductase | NAD + Dihydrolipoamide <=> NADH + H+ + Lipoamide | cytosol | 1.8.1.4 | 1590_._324_._peg_._1304 | -
rxn01243_c: 2-oxoglutarate:[dihydrolipoyllysine-residue succinyltransferase]-lipoyllysine 2-oxidoreductase (decarboxylating, acceptor-succinylating) | 2-Oxoglutarate + H+ + Lipoamide <=> CO2 + S-Succinyldihydrolipoamide | cytosol | 1.2.4.2 | 1590_._324_._peg_._3303 | -
rxn00608_c: 6-phospho-beta-D-glucosyl-(1->4)-D-glucose 6-phosphoglucohydrolase | H2O + cellobiose 6-phoshate => D-Glucose + D-glucose-6-phosphate | cytosol | 3.2.1.86 | (1590_._324_._peg_._1143 or 1590_._324_._peg_._1904 or 1590_._324_._peg_._1905 or 1590_._324_._peg_._2103 or 1590_._324_._peg_._2188 or 1590_._324_._peg_._28 or 1590_._324_._peg_._2801 or 1590_._324_._peg_._648 or 1590_._324_._peg_._649 or 1590_._324_._peg_._652) or (1590_._324_._peg_._1143 or 1590_._324_._peg_._1904 or 1590_._324_._peg_._1905 or 1590_._324_._peg_._2103 or 1590_._324_._peg_._2188 or 1590_._324_._peg_._28 or 1590_._324_._peg_._2801 or 1590_._324_._peg_._648 or 1590_._324_._peg_._649 or 1590_._324_._peg_._652) | -
rxn05447_c: 8-methyl-trans-non-2-enoyl-ACP:NAD+ oxidoreductase (A-specific) | NADH + H+ + 8-methyl-trans-non-2-enoyl-ACP => NAD + 8-methyl-nonanoyl-ACP | cytosol | 1.3.1.0 | 1590_._324_._peg_._252 | -
rxn05421_c: 8-methyl-nonanoyl-ACP:malonyl-[acyl-carrier-protein] C-acyltransferase (decarboxylating) | Malonyl-acyl-carrierprotein- + 8-methyl-nonanoyl-ACP => CO2 + ACP + 10-methyl-3-oxo-undecanoyl-ACP | cytosol | 2.3.1.0 | (1590_._324_._peg_._242 or 1590_._324_._peg_._773) and 1590_._324_._peg_._246 | -
rxn03409_c: Undecaprenyl-diphospho-N-acetylmuramoyl-(N-acetylglucosamine)- | ATP + NH3 + Undecaprenyl-diphospho-N-acetylmuramoyl--N-acetylglucosamine-L-ala-D-glu-meso-2-6-diaminopimeloyl-D-ala-D-ala => ADP + Phosphate + H+ + Undecaprenyl-diphospho-N-acetylmuramoyl-(N-acetylglucosamine)-L-alanyl-D-glutaminyl-meso-2,6-diaminopimeloyl-D-alanyl-D-alanine | cytosol | 6.3.1.2 | 1590_._324_._peg_._161 | -
rxn10052_c: adenylate kinase (Inorganic triphosphate) | AMP + Triphosphate <=> ADP + PPi | cytosol | - | 1590_._324_._peg_._1424 | -
rxn04133_c: rxn04133 | H2O + 5-Hydroxyisourate => CO2 + H+ + Allantoin | cytosol | - | - | -
rxn00231_c: Acetamide amidohydrolase | H2O + Acetamide => NH3 + Acetate | cytosol | 3.5.1.4 | 1590_._324_._peg_._2181 | -
rxn09296_c: hydrogen peroxide reductase (thioredoxin) | H2O2 + trdrd => 2 H2O + trdox | cytosol | 1.11.1.- | Thioredoxin or Thioredoxin or Thioredoxin | -
rxn05464_c: trans-Octodec-2-enoyl-ACP:NAD+ oxidoreductase (A-specific) | NADH + H+ + trans-Octodec-2-enoyl-ACP => NAD + Octodecanoyl-ACP | cytosol | 1.3.1.0 | 1590_._324_._peg_._252 | -
rxn06759_c: rxn06759 | CMP-N-acetylneuraminate + GM1 <=> CMP + H+ + GD1b | cytosol | 2.4.99.8 | 1590_._324_._peg_._180 | -
rxn08307_c: CDP-diacylglycerol synthetase (n-C14:0) | CTP + 1,2-ditetradecanoyl-sn-glycerol 3-phosphate <=> PPi + H+ + CDP-1,2-ditetradecanoylglycerol | cytosol | 2.7.7.41 | 1590_._324_._peg_._923 | -
rxn00905_c: 2-dehydropantoate formaldehyde-lyase (3-methyl-2-oxobutanoate-forming) | 2-Dehydropantoate <=> Formaldehyde + 3-Methyl-2-oxobutanoate | cytosol | 2.1.2.11, 4.1.2.12 | 1590_._324_._peg_._1957 | -
rxn03618_c: formaldehyde:NAD+ oxidoreductase (mycothiol-formylating) | NAD + Formaldehyde + Mycothiol <=> NADH + H+ + S-Formylmycothiol | cytosol | 1.2.1.-, 1.2.1.66 | 1590_._324_._peg_._1607 | -
rxn11584_c: rxn11584 | H2O + Aryl dialkyl phosphate <=> H+ + Phenol + Dialkyl phosphate | cytosol | 3.1.8.1 | 1590_._324_._peg_._825 | -
rxn00137_c: Adenosine 3',5'-bisphosphate 3'-phosphohydrolase | H2O + Adenosine 3-5-bisphosphate => Phosphate + AMP | cytosol | 3.1.3.7 | - | -
rxn08815_c: Lysophospholipase L1 (2-acylglycerophosphoglycerol, n-C18:0) (periplasm) | H+ + ocdca + Glycerophosphoglycerol => H2O + 1-Acyl-sn-glycero-3-phosphoglycerol octadecanoyl | cytosol | 3.1.1.5 | - | -
rxn09163_c: Phospholipase A2 (phosphatidylglycerol, n-C18:0) (periplasm) | H+ + ocdca + 1-Acyl-sn-glycero-3-phosphoglycerol octadecanoyl => H2O + Phosphatidylglycerol dioctadecanoyl | cytosol | 3.1.1.4 | - | -
rxn10336_c: stearoyl-cardiolipin synthase | 2 Phosphatidylglycerol dioctadecanoyl => Glycerol + Stearoylcardiolipin (B. subtilis) | cytosol | - | - | -
rxn12225_c: 2-octaprenylphenol hydroxylase | O2 + 2 2-Octaprenylphenol => 2 2-Octaprenyl-6-hydroxyphenol | cytosol | - | - | -
rxn12224_c: 2-octaprenyl-6-methoxyphenol hydroxylase | O2 + 2-Octaprenyl-6-methoxyphenol => H2O + 2-Octaprenyl-6-methoxy-1,4-benzoquinone | cytosol | - | - | -
rxn08843_c: Lysophospholipase L2 (2-acylglycerophosphoethanolamine, n-C18:0) | H+ + Glycerophosphoethanolamine + ocdca => H2O + 2-Acyl-sn-glycero-3-phosphoethanolamine (n-C18:0) | cytosol | 3.1.1.5 | - | -
rxn09135_c: Phospholipase A1 (phosphatidylethanolamine, n-C18:0) (periplasm) | H+ + ocdca + 2-Acyl-sn-glycero-3-phosphoethanolamine (n-C18:0) => H2O + phosphatidylethanolamine dioctadecanoyl | cytosol | 3.1.1.32 | - | -
rxn10192_c: CDP-glycerol:poly(glycerophosphate) glycerophosphotransferase | 45 CDPglycerol + N-Acetyl-beta-D-mannosaminyl-1,4-N-acetyl-D- glucosaminyldiphosphoundecaprenol => 45 CMP + 45 H+ + Prenol-45n teichoic acid | cytosol | 2.7.8.12 | - | -
rxn10193_c: Poly(glycerol-phosphate) alpha-glucosyltransferase | 45 UDP-glucose + Prenol-45n teichoic acid <=> 45 UDP + Prenol-45n teichoic acid-glucose substituted | cytosol | 2.4.1.52 | 1590_._324_._peg_._2575 or 1590_._324_._peg_._2576 or 1590_._324_._peg_._2577 or 1590_._324_._peg_._3052 | -
rxn10191_c: D-alanine-poly(phosphoribitol) ligase | 45 ATP + 45 D-Alanine + Prenol-45n teichoic acid => 45 PPi + 45 AMP + 90 H+ + Prenol-45n teichoic acid-alanine substituted | cytosol | 6.1.1.13 | 1590_._324_._peg_._949 and 1590_._324_._peg_._950 and 1590_._324_._peg_._952 | -
rxn10197_c: TECA4S | H2O + 30 UDP-glucose + 30 UDP-N-acetyl-D-galactosamine => 30 UDP + 30 H+ + 30 UMP + tcam | cytosol | - | - | -
rxn11944_c: Methyltransferase | S-Adenosyl-L-methionine + Tetrahydropteroyltri-L-glutamate => S-Adenosyl-homocysteine + H+ + 5-Methyltetrahydropteroyltri-L-glutamate | cytosol | 2.1.1.- | 1590_._324_._peg_._2536 or 1590_._324_._peg_._7 | -
rxn06372_c: S-Adenosyl-L-methionine:unsaturated-phospholipid methyltransferase (methenylating) | S-Adenosyl-L-methionine + Phospholipid olefinic fatty acid <=> S-Adenosyl-homocysteine + H+ + Phospholipid methylene fatty acid | cytosol | 2.1.1.16 | 1590_._324_._peg_._717 | -
rxn13661_c: S-adenosylmethione:2-demthylmenaquinone methyltransferase (menaquinone 7) | S-Adenosyl-homocysteine + H+ + Menaquinone 7 => S-Adenosyl-L-methionine + 2dmmq7 | cytosol | - | - | -
rxn05267_c: 1,4-dihydroxy-2-naphthoate octaprenyltransferase | NADH + CO2 + PPi + H+ + 2dmmq7 => NAD + 1-4-Dihydroxy-2-naphthoate + all-trans-Heptaprenyl diphosphate | cytosol | - | - | -
rxn12158_c: ADP:alpha-D-aldose-1-phosphate adenylyltransferase | ADP + Glucose-1-phosphate <=> Phosphate + ADPglucose | cytosol | 2.7.7.36 | 1590_._324_._peg_._9 | -
rxn08615_c: glycogen synthase (ADPGlc) | ADPglucose + glycogen(n-1) <=> ADP + Glycogen | cytosol | 2.4.1.21 | 1590_._324_._peg_._437 | -
rxn05740_c: 1,4-alpha-glucan-branching enzyme | Phosphate + Glycogen <=> Glucose-1-phosphate + glycogen(n-1) | cytosol | - | 1590_._324_._peg_._438 | -
rxn06672_c: biotin-carboxyl-carrier-protein:carbon-dioxide ligase (ADP-forming) | ATP + H2CO3 + Holo-[carboxylase] <=> ADP + Phosphate + H+ + Carboxybiotin-carboxyl-carrier protein | cytosol | 6.3.4.14 | (1590_._324_._peg_._2149 or 1590_._324_._peg_._2650) and (1590_._324_._peg_._249 or 1590_._324_._peg_._775) | -
rxn06673_c: Acetyl-CoA:carbon-dioxide ligase (ADP-forming) | Acetyl-CoA + Carboxybiotin-carboxyl-carrier protein => Malonyl-CoA + Holo-[carboxylase] | cytosol | 6.4.1.2 | (1590_._324_._peg_._250 or 1590_._324_._peg_._776) and (1590_._324_._peg_._251 or 1590_._324_._peg_._777) | -